One subsystem of Salmonella typhimurium LT2 (ModelSEED/ProjectNotebooks), a genome-scale metabolic model of Salmonella enterica subsp. enterica serovar Typhimurium str. LT2: 47 reactions and 35 genes.
The model file names no subsystems; reactions are grouped by the subsystem or pathway that their identifiers have in BiGG, VMH, KEGG or MetaCyc, so a group may be only a fragment of its pathway.

1. precorrin-3B C17-methyltransferase, EC 2.1.1.131
   Cobalt-precorrin 3 + S-Adenosyl-L-methionine ⇌ Cobalt-precorrin 4 + S-Adenosyl-homocysteine + H+  (cytosol)
   Genes: peg_1952

2. rxn07587, EC 2.1.1.195
   Cobalt-precorrin 5B + S-Adenosyl-L-methionine ⇌ Cobalt-precorrin 6 + S-Adenosyl-homocysteine + H+  (cytosol)
   Genes: peg_1957

3. rxn07589, EC 2.1.1.196
   Cobalt-precorrin 7 + S-Adenosyl-L-methionine ⇌ CO2 + Cobalt-precorrin 8 + S-Adenosyl-homocysteine  (cytosol)
   Genes: peg_1955

4. rxn07588, EC 2.1.1.-, 2.1.1.132
   Cobalt-precorrin 6B + S-Adenosyl-L-methionine ⇌ Cobalt-precorrin 7 + S-Adenosyl-homocysteine + H+  (cytosol)
   Genes: peg_1956

5. cobalt-precorrin-4 methyltransferase, EC 2.1.1.133
   Cobalt-precorrin 4 + S-Adenosyl-L-methionine ⇌ Cobalt-precorrin 5 + S-Adenosyl-homocysteine  (cytosol)
   Genes: peg_1954

6. S-Adenosyl-L-methionine:precorrin-4 C20-methyltransferase, EC 2.1.1.130
   Precorrin 2 + S-Adenosyl-L-methionine + H+ ⇌ Precorrin 3A + S-Adenosyl-homocysteine  (cytosol)
   Genes: peg_1949

7. S-adenosyl-L-methionine:precorrin-4 C11 methyltransferase, EC 2.1.1.133
   Precorrin 4 + S-Adenosyl-L-methionine ⇌ Precorrin 5 + S-Adenosyl-homocysteine + H+  (cytosol)
   Genes: peg_1954

8. S-Adenosyl-L-methionine:precorrin-3B C17-methyltransferase, EC 2.1.1.131
   Precorrin 3B + S-Adenosyl-L-methionine ⇌ Precorrin 4 + S-Adenosyl-homocysteine + 2 H+  (cytosol)
   Genes: peg_1952

9. S-Adenosyl-L-methionine:uroporphyrin-III C-methyltransferase, EC 2.1.1.107
   UroporphyrinogenIII + 2 S-Adenosyl-L-methionine ⇌ Precorrin 2 + 2 S-Adenosyl-homocysteine + 2 H+  (cytosol)
   Genes: peg_3357

10. S-Adenosyl-L-methionine:1-precorrin-6Y C5,15-methyltransferase, EC 2.1.1.132
   Precorrin 6B + 2 S-Adenosyl-L-methionine ⇌ CO2 + Precorrin 8 + 2 S-Adenosyl-homocysteine + 2 H+  (cytosol)
   Genes: peg_1956 and peg_1955

11. Precorrin 8X 11,12-methylmutase, EC 5.4.1.2, 5.4.99.61
   Precorrin 8 + H+ ⇌ Hydrogenobyrinate  (cytosol)
   Genes: peg_1958

12. S-Adenosyl-L-methionine:uroporphyrin-III C-methyltransferase, EC 1.3.1.76
   Precorrin 2 + NAD ⇌ NADH + Sirohydrochlorin + H+  (cytosol)
   Genes: peg_3357

13. sirohydrochlorin cobalt-lyase, EC 4.99.1.3
   Co2+ + Sirohydrochlorin + 2 H+ ⇌ Cobalt-precorrin 2  (cytosol)
   Genes: peg_1950

14. S-Adenosyl-L-methionine:uroporphyrin-III C-methyltransferase, EC 4.99.1.4
   Siroheme + 2 H+ ⇌ Fe2+ + Sirohydrochlorin  (cytosol)
   Genes: peg_3357

15. Fe(II):oxygen oxidoreductase, EC 1.16.3.1
   4 Fe2+ + O2 + 4 H+ ⇌ 2 H2O + 4 fe3  (cytosol)
   Genes: peg_795

16. Protoporphyrin ferro-lyase, EC 4.99.1.1
   Fe2+ + Protoporphyrin ⇌ Heme + 2 H+  (cytosol)
   Genes: peg_474

17. Heme O synthase, EC 2.5.1.-
   H2O + Farnesyldiphosphate + Heme ⇌ hemeO + PPi  (cytosol)
   Genes: peg_424

18. rxn07586, EC 3.7.1.12
   H2O + Cobalt-precorrin 5 ⇌ Cobalt-precorrin 5B + Acetaldehyde + H+  (cytosol)
   Genes: peg_1953

19. precorrin-8X methylmutase, EC 5.4.1.2, 5.4.99.60
   Cobalt-precorrin 8 ⇌ Cobyrinate  (cytosol)
   Genes: peg_1958

20. rxn06979, EC 6.3.5.11
   2 H2O + 2 ATP + Cobyrinate + 2 L-Glutamine ⇌ 2 L-Glutamate + 2 Phosphate + Cob(II)yrinate diamide + 2 ADP + 2 H+  (cytosol)
   Genes: peg_1960

21. adenosylcobyric acid synthase (glutamine-hydrolysing), EC 6.3.5.10
   4 H2O + Adenosyl cobyrinate diamide + 4 ATP + 4 L-Glutamine ⇌ Adenosylcobyric acid + 4 L-Glutamate + 4 Phosphate + 4 ADP + 4 H+  (cytosol)
   Genes: peg_1944

22. L-Glutamate:tRNA(Glu) ligase (AMP-forming), EC 6.1.1.17, 6.1.1.24
   L-Glutamate + tRNA-Glu + ATP + H+ → AMP + L-Glutamyl-tRNA-Glu + PPi  (cytosol)
   Genes: peg_2335

23. L-glutamate-semialdehyde: NADP+, EC 1.2.1.70
   NADPH + L-Glutamyl-tRNA-Glu + H+ ⇌ tRNA-Glu + L-Glutamate1-semialdehyde + NADP  (cytosol)
   Genes: peg_1718

24. (S)-4-Amino-5-oxopentanoate 4,5-aminomutase, EC 5.4.3.8
   5-Aminolevulinate ⇌ L-Glutamate1-semialdehyde  (cytosol)
   Genes: peg_200

25. adenosylcobyric acid:(R)-1-aminopropan-2-yl phosphate ligase, EC 6.3.1.10
   Adenosylcobyric acid + ATP + (R)-1-Aminopropan-2-yl phosphate ⇌ Adenosyl cobinamide phosphate + Phosphate + ADP + 2 H+  (cytosol)
   Genes: peg_1959

26. Adenosyl cobinamide phosphate guanyltransferase, EC 2.7.7.62
   Adenosyl cobinamide phosphate + GTP + H+ ⇌ Adenosylcobinamide-GDP + PPi  (cytosol)
   Genes: peg_1943

27. Adenosylcobalamin 5'-phosphate synthase, EC 2.7.8.26
   Adenosylcobinamide-GDP + alpha-Ribazole ⇌ GMP + Calomide  (cytosol)
   Genes: peg_1942

28. cob(I)alamin adenosyltransferase, EC 2.5.1.17
   ATP + Cbl ⇌ Triphosphate + Calomide  (cytosol)
   Genes: peg_1664 or peg_1975

29. ATP:cob(I)yrinic acid-a,c-diamide Cobeta-adenosyltransferase, EC 2.5.1.17
   ATP + Cob(I)yrinate diamide ⇌ Triphosphate + Adenosyl cobyrinate diamide  (cytosol)
   Genes: peg_1664 or peg_1975

30. ATP:cobinamide Cobeta-adenosyltransferase, EC 2.5.1.17
   Cobinamide + ATP ⇌ Adenosyl cobinamide + Triphosphate  (cytosol)
   Genes: peg_1664 or peg_1975

31. Adenosyl cobinamide kinase, EC 2.7.1.156
   Adenosyl cobinamide + ATP ⇌ Adenosyl cobinamide phosphate + ADP + H+  (cytosol)
   Genes: peg_1943

32. rxn04413, EC 2.7.1.156
   GTP + Adenosyl cobinamide ⇌ Adenosyl cobinamide phosphate + GDP + H+  (cytosol)
   Genes: peg_1943

33. adenosylcobyric acid:(R)-1-aminopropan-2-ol ligase (ADP-forming), EC 6.3.1.10
   Adenosylcobyric acid + 1-Aminopropan-2-ol + ATP ⇌ Adenosyl cobinamide + Phosphate + ADP + H+  (cytosol)
   Genes: peg_1959

34. precorrin-6A reductase, EC 1.3.1.54
   NADPH + Cobalt-precorrin 6 + H+ ⇌ Cobalt-precorrin 6B + NADP  (cytosol)
   Genes: peg_1951

35. rxn04386, EC 2.7.1.-, 2.7.1.177
   L-Threonine → L-Threonine phosphate  (cytosol)
   Genes: peg_1983

36. L-threonine-O-3-phosphate carboxy-lyase, EC 4.1.1.81
   L-Threonine phosphate + H+ → CO2 + (R)-1-Aminopropan-2-yl phosphate  (cytosol)
   Genes: peg_624

37. 5-Aminolevulinate hydro-lyase(adding 5-aminolevulinate and, EC 4.2.1.24
   2 5-Aminolevulinate → 2 H2O + Porphobilinogen + H+  (cytosol)
   Genes: peg_358

38. Porphobilinogen ammonia-lyase (polymerizing), EC 2.5.1.61, 4.3.1.8
   H2O + 4 Porphobilinogen → 4 NH3 + Hydroxymethylbilane  (cytosol)
   Genes: peg_3798

39. Hydroxymethylbilane hydro-lyase(cyclizing), EC 4.2.1.75
   Hydroxymethylbilane ⇌ H2O + UroporphyrinogenIII  (cytosol)
   Genes: peg_3797

40. Uroporphyrinogen-III carboxy-lyase, EC 4.1.1.37
   UroporphyrinogenIII + 4 H+ ⇌ CoproporphyrinogenIII + 4 CO2  (cytosol)
   Genes: peg_4009

41. Coproporphyrinogen:oxygen oxidoreductase(decarboxylating), EC 1.3.3.3
   CoproporphyrinogenIII + O2 + 2 H+ ⇌ 2 H2O + 2 CO2 + ProtoporphyrinogenIX  (cytosol)
   Genes: peg_2367

42. coproporphyrinogen-III:S-adenosyl-L-methionine, EC 1.3.98.3, 1.3.99.22
   CoproporphyrinogenIII + 2 S-Adenosyl-L-methionine ⇌ 2 L-Methionine + 2 5'-Deoxyadenosine + 2 CO2 + ProtoporphyrinogenIX  (cytosol)
   Genes: peg_3857

43. NADH:cob(II)alamin oxidoreductase, EC 1.16.1.4
   NAD + 2 Cbl + H+ ⇌ NADH + 2 Vitamin B12r  (cytosol)
   Genes: peg_1978

44. precorrin-6Y:NADP+ oxidoreductase, EC 1.3.1.54
   Precorrin 6B + NADP ⇌ Precorrin 6A + NADPH + H+  (cytosol)
   Genes: peg_1951

45. Nicotinate-nucleotide:dimethylbenzimidazole, EC 2.4.2.21
   Dimethylbenzimidazole + Nicotinate ribonucleotide ⇌ alpha-Ribazole 5'-phosphate + Niacin + H+  (cytosol)
   Genes: peg_1941

46. alpha-ribazole 5-phosphate phosphatase, EC 3.1.3.73
   H2O + alpha-Ribazole 5'-phosphate → Phosphate + alpha-Ribazole + H+  (cytosol)
   Genes: peg_623

47. Uroporphyrinogen I carboxy-lyase, EC 4.1.1.37
   UroporphyrinogenI + 4 H+ ⇌ CoproporphyrinogenI + 4 CO2  (cytosol)
   Genes: peg_4009

Genes: peg_1957, peg_1953, peg_1955, peg_1956, peg_1958, peg_1952, peg_1950, peg_1954, peg_1951, peg_3357, peg_1949, peg_2367, peg_1959, peg_1983, peg_624, peg_1718, peg_1944, peg_1942, peg_1943, peg_358, peg_1664, peg_1975, peg_795, peg_4009, peg_623, peg_1978, peg_3798, peg_3797, peg_200, peg_2335, peg_3857, peg_424, peg_1960, peg_1941, peg_474

Subsystem: Porphyrin and chlorophyll metabolism